Cardiolipin Biosynthesis CL(13:0/i-13:0/a-17:0/i-17:0) (SMP0271593)

Organism: Mus musculus
Category: Metabolite Pathway / Metabolic

Description
Cardiolipin (CL) is an important component of the inner mitochondrial membrane where it constitutes about 20% of the total lipid composition. It is essential for the optimal function of numerous enzymes that are involved in mitochondrial energy metabolism (Wikipedia). Cardiolipin biosynthesis occurs mainly in the mitochondria, but there also exists an alternative synthesis route for CDP-diacylglycerol that takes place in the endoplasmic reticulum. This second route may supplement this pathway. All membrane-localized enzymes are coloured dark green in the image. First, dihydroxyacetone phosphate (or glycerone phosphate) from glycolysis is used by the cytosolic enzyme glycerol-3-phosphate dehydrogenase [NAD(+)] to synthesize sn-glycerol 3-phosphate. Second, the mitochondrial outer membrane enzyme glycerol-3-phosphate acyltransferase esterifies an acyl-group to the sn-1 position of sn-glycerol 3-phosphate to form 1-acyl-sn-glycerol 3-phosphate (lysophosphatidic acid or LPA). Third, the enzyme 1-acyl-sn-glycerol-3-phosphate acyltransferase converts LPA into phosphatidic acid (PA or 1,2-diacyl-sn-glycerol 3-phosphate) by esterifying an acyl-group to the sn-2 position of the glycerol backbone. PA is then transferred to the inner mitochondrial membrane to continue cardiolipin synthesis. Fourth, magnesium-dependent phosphatidate cytidylyltransferase catalyzes the conversion of PA into CDP-diacylglycerol. Fifth, CDP-diacylglycerol--glycerol-3-phosphate 3-phosphatidyltransferase synthesizes phosphatidylglycerophosphate (PGP). Sixth, phosphatidylglycerophosphatase and protein-tyrosine phosphatase dephosphorylates PGP to form phosphatidylglycerol (PG). Last, cardiolipin synthase catalyzes the synthesis of cardiolipin by transferring a phosphatidyl group from a second CDP-diacylglycerol to PG. It requires a divalent metal cation cofactor.

References
PMID 3027100, PMID 3755721, PMID 3015943, PMID 1721057, PMID 16682971, PMID 16141072